Alternate Carbon and Nitrogen source, Dipeptide Metabolism in an organism or community that the file does not name
Subsystem of rBioNetDB (TheMEMOLab/SalmonMicrobialGenomeAtlas_SMGA), a genome-scale metabolic model of an organism or community that the file does not name. It holds 3 reactions.
The model file names no subsystems; reactions are grouped by the subsystem or pathway that their identifiers have in BiGG, VMH, KEGG or MetaCyc, so a group may be only a fragment of its pathway.

1. Hydrolysis of glycylycine for uptake (GLYGLYCNc)
   H2O + Glycylglycine C4H8N2O3 ⇌ 2 Glycine  (cytosol)

2. Hydrolysis of glycylphenylalanine (GLYPHEHYc), EC 3.4.11.2, 3.4.13
   H2O + Glycylphenylalanine ⇌ L-Phenylalanine + Glycine  (cytosol)

3. Hydrolysis of Leucylleucine in the small intestine for cellular uptake (LEULEULAPc), EC 3.4.13
   H2O + Leucylleucine ⇌ 2 L-Leucine  (cytosol)